Cardiolipin Biosynthesis CL(10:0/10:0/18:0/i-24:0) (SMP0175514, PW177206)

Organism: Homo sapiens
Category: Metabolic

Description:
Cardiolipin (CL) is an important component of the inner mitochondrial membrane where it constitutes about 20% of the total lipid composition. It is essential for the optimal function of numerous enzymes that are involved in mitochondrial energy metabolism (Wikipedia). Cardiolipin biosynthesis occurs mainly in the mitochondria, but there also exists an alternative synthesis route for CDP-diacylglycerol that takes place in the endoplasmic reticulum. This second route may supplement this pathway. All membrane-localized enzymes are coloured dark green in the image. First, dihydroxyacetone phosphate (or glycerone phosphate) from glycolysis is used by the cytosolic enzyme glycerol-3-phosphate dehydrogenase [NAD(+)] to synthesize sn-glycerol 3-phosphate. Second, the mitochondrial outer membrane enzyme glycerol-3-phosphate acyltransferase esterifies an acyl-group to the sn-1 position of sn-glycerol 3-phosphate to form 1-acyl-sn-glycerol 3-phosphate (lysophosphatidic acid or LPA). Third, the enzyme 1-acyl-sn-glycerol-3-phosphate acyltransferase converts LPA into phosphatidic acid (PA or 1,2-diacyl-sn-glycerol 3-phosphate) by esterifying an acyl-group to the sn-2 position of the glycerol backbone. PA is then transferred to the inner mitochondrial membrane to continue cardiolipin synthesis. Fourth, magnesium-dependent phosphatidate cytidylyltransferase catalyzes the conversion of PA into CDP-diacylglycerol. Fifth, CDP-diacylglycerol--glycerol-3-phosphate 3-phosphatidyltransferase synthesizes phosphatidylglycerophosphate (PGP). Sixth, phosphatidylglycerophosphatase and protein-tyrosine phosphatase dephosphorylates PGP to form phosphatidylglycerol (PG). Last, cardiolipin synthase catalyzes the synthesis of cardiolipin by transferring a phosphatidyl group from a second CDP-diacylglycerol to PG. It requires a divalent metal cation cofactor.

References:
PMID 16678169, PMID 21173190, PMID 22409430, PMID 18238778, PMID 16460752, PMID 24549054, PMID 7772607, PMID 14702039, PMID 17974005